One subsystem of Published model iAbaylyiV4, a genome-scale metabolic model of Acinetobacter baylyi ADP1: 6 reactions and 6 genes.
The model file names no subsystems; reactions are grouped by the subsystem or pathway that their identifiers have in BiGG, VMH, KEGG or MetaCyc, so a group may be only a fragment of its pathway.

1. methylenetetrahydrofolate dehydrogenase (nadp+)
   5,10-methylene-thf + nadp <-> 5,10-methenyl-thf + nadph  (cytosol)
   Genes: folD or folD or ACIAD_RS08225

2. methenyltetrahydrofolate cyclohydrolase
   5,10-methenyl-thf + h2o <-> 10-formyl-thf  (cytosol)
   Genes: folD or folD

3. glycine hydroxymethyltransferase
   glycine + 5,10-methylene-thf + h2o <-> l-serine + thf  (cytosol)
   Genes: glyA

4. dihydrofolate reductase
   nadp + thf <-> 7,8-dihydrofolate + nadph  (cytosol)
   Genes: ACIAD_RS02330

5. thymidylate synthase
   dump + 5,10-methylene-thf <-> 7,8-dihydrofolate + dtmp  (cytosol)
   Genes: thyA

6. 5-methyltetrahydrofolate--homocysteine s-methyltransferase
   5-methyl-thf + homocysteine -> l-methionine + thf  (cytosol)
   Genes: metH

Subsystem: N10-formyl-tetrahydrofolate biosynthesis